Path2Models BMID000000140567: Valine, leucine and isoleucine degradation
Organism: Mycoplasma hyopneumoniae (strain 232)
5 reactions and 6 genes.
The model assigns no subsystems; reactions are grouped by the KEGG pathway of their KEGG reaction, so a group may be only a fragment of its pathway. Arrows are two-way because the pipeline did not curate directions.

1. R07603, EC 1.2.4.4
   2 H(+) + (S)-3-methyl-2-oxovalerate + Thiamine diphosphate ⇌ CO(2) + 2-Methyl-1-hydroxybutyl-TPP  (intracellular)
   Genes: mhp504 or mhp587
   KEGG R07603

2. R07604, EC 1.2.4.4
   H(+) + [Dihydrolipoyllysine-residue (2-methylpropanoyl)transferase] S-(2-methylbutanoyl)dihydrolipoyllysine + Thiamine diphosphate ⇌ 2-Methyl-1-hydroxybutyl-TPP + Enzyme N6-(lipoyl)lysine  (intracellular)
   Genes: mhp504 or mhp587
   KEGG R07604

3. enzyme N6-(dihydrolipoyl)lysine:NAD+ oxidoreductase, EC 1.8.1.4
   H(+) + NADH(2-) + Enzyme N6-(lipoyl)lysine ⇌ dihydrolipoylprotein + NAD(+)  (intracellular)
   Genes: mhp504 or mhp587 or mhp264 or mhp265 or mhp503
   KEGG R07618

4. (S)-2-methylbutanoyl-CoA:enzyme N6-(dihydrolipoyl)lysine S-(2-methylbutanoyl)transferase, EC 2.3.1.168
   dihydrolipoylprotein + 2-methylbutanoyl-CoA ⇌ CoA + [Dihydrolipoyllysine-residue (2-methylpropanoyl)transferase] S-(2-methylbutanoyl)dihydrolipoyllysine  (intracellular)
   Genes: mhp504 or mhp587
   KEGG R03174

5. (S)-Methylmalonate semialdehyde:NAD+ oxidoreductase (CoA-propanoylating), EC 1.2.1.27
   CoA + NAD(+) + (S)-methylmalonate semialdehyde ⇌ NADH(2-) + CO(2) + propionyl-CoA(4-)  (intracellular)
   Genes: mhp153
   KEGG R00935

Genes: mhp504, mhp587, mhp264, mhp265, mhp503, mhp153